One subsystem of Ecoli2011-iJO1366 (ankueken/network_reduction_by_balanced_complexes), a genome-scale metabolic model of Escherichia coli str. K-12 substr. MG1655: 34 reactions and 22 genes.

1. aspartate carbamoyltransferase, EC 2.1.3.2
   L-Aspartate + Carbamoyl phosphate → N-Carbamoyl-L-aspartate + H+ + Phosphate  (cytoplasm)
   Genes: (pyrI and pyrB) or pyrB

2. dihydroorotase, EC 3.5.2.3
   N-Carbamoyl-L-aspartate + H+ → (S)-Dihydroorotate + H2O  (cytoplasm)
   Genes: pyrC

3. dihydoorotic acid dehydrogenase (quinone8), EC 1.3.3.1
   (S)-Dihydroorotate + Ubiquinone-8 → Orotate + Ubiquinol-8  (cytoplasm)
   Genes: pyrD

4. orotate phosphoribosyltransferase, EC 2.4.2.10
   Orotate + 5-Phospho-alpha-D-ribose 1-diphosphate → Orotidine 5'-phosphate + Diphosphate  (cytoplasm)
   Genes: pyrE

5. orotidine-5'-phosphate decarboxylase, EC 4.1.1.23
   H+ + Orotidine 5'-phosphate → CO2 + UMP  (cytoplasm)
   Genes: pyrF

6. orotate phosphoribosyltransferase, EC 2.4.2.10
   Orotidine 5'-phosphate + Diphosphate → Orotate + 5-Phospho-alpha-D-ribose 1-diphosphate  (cytoplasm)
   Genes: pyrE

7. glutamine phosphoribosyldiphosphate amidotransferase, EC 2.4.2.14
   L-Glutamine + H2O + 5-Phospho-alpha-D-ribose 1-diphosphate → L-Glutamate + Diphosphate + 5-Phospho-beta-D-ribosylamine  (cytoplasm)
   Genes: purF

8. phosphoribosylglycinamide synthase, EC 6.3.4.13
   ATP + Glycine + 5-Phospho-beta-D-ribosylamine → ADP + N1-(5-Phospho-D-ribosyl)glycinamide + H+ + Phosphate  (cytoplasm)
   Genes: purD

9. phosphoribosylglycinamide formyltransferase, EC 2.1.2.2
   10-Formyltetrahydrofolate + N1-(5-Phospho-D-ribosyl)glycinamide → N2-Formyl-N1-(5-phospho-D-ribosyl)glycinamide + H+ + 5,6,7,8-Tetrahydrofolate  (cytoplasm)
   Genes: purN

10. phosphoribosylformylglycinamidine synthase, EC 6.3.5.3
   ATP + N2-Formyl-N1-(5-phospho-D-ribosyl)glycinamide + L-Glutamine + H2O → ADP + 2-(Formamido)-N1-(5-phospho-D-ribosyl)acetamidine + L-Glutamate + H+ + Phosphate  (cytoplasm)
   Genes: purL

11. phosphoribosylaminoimidazole synthase, EC 6.3.3.1
   ATP + 2-(Formamido)-N1-(5-phospho-D-ribosyl)acetamidine → ADP + 5-amino-1-(5-phospho-D-ribosyl)imidazole + 2 H+ + Phosphate  (cytoplasm)
   Genes: purM

12. phosphoribosylaminoimidazole carboxylase, EC 6.3.4.18
   5-amino-1-(5-phospho-D-ribosyl)imidazole + ATP + Bicarbonate → 5-phosphoribosyl-5-carboxyaminoimidazole + ADP + H+ + Phosphate  (cytoplasm)
   Genes: purK

13. phosphoribosylaminoimidazole carboxylase (mutase rxn), EC 5.4.99.18
   5-phosphoribosyl-5-carboxyaminoimidazole → 5-amino-1-(5-phospho-D-ribosyl)imidazole-4-carboxylate  (cytoplasm)
   Genes: purE

14. phosphoribosylaminoimidazole carboxylase (mutase rxn), EC 5.4.99.18
   5-amino-1-(5-phospho-D-ribosyl)imidazole-4-carboxylate → 5-phosphoribosyl-5-carboxyaminoimidazole  (cytoplasm)
   Genes: purE

15. phosphoribosylaminoimidazolesuccinocarboxamide synthase, EC 6.3.2.6
   5-amino-1-(5-phospho-D-ribosyl)imidazole-4-carboxylate + L-Aspartate + ATP → (S)-2-[5-Amino-1-(5-phospho-D-ribosyl)imidazole-4-carboxamido]succinate + ADP + H+ + Phosphate  (cytoplasm)
   Genes: purC

16. adenylosuccinate lyase, EC 4.3.2.2
   (S)-2-[5-Amino-1-(5-phospho-D-ribosyl)imidazole-4-carboxamido]succinate → 5-Amino-1-(5-Phospho-D-ribosyl)imidazole-4-carboxamide + Fumarate  (cytoplasm)
   Genes: purB

17. phosphoribosylaminoimidazolecarboxamide formyltransferase, EC 2.1.2.3
   10-Formyltetrahydrofolate + 5-Amino-1-(5-Phospho-D-ribosyl)imidazole-4-carboxamide → 5-Formamido-1-(5-phospho-D-ribosyl)imidazole-4-carboxamide + 5,6,7,8-Tetrahydrofolate  (cytoplasm)
   Genes: purH

18. phosphoribosylaminoimidazolecarboxamide formyltransferase, EC 2.1.2.3
   5-Formamido-1-(5-phospho-D-ribosyl)imidazole-4-carboxamide + 5,6,7,8-Tetrahydrofolate → 10-Formyltetrahydrofolate + 5-Amino-1-(5-Phospho-D-ribosyl)imidazole-4-carboxamide  (cytoplasm)
   Genes: purH

19. adenylosuccinate lyase, EC 4.3.2.2
   5-Amino-1-(5-Phospho-D-ribosyl)imidazole-4-carboxamide + Fumarate → (S)-2-[5-Amino-1-(5-phospho-D-ribosyl)imidazole-4-carboxamido]succinate  (cytoplasm)
   Genes: purB

20. IMP cyclohydrolase, EC 3.5.4.10
   5-Formamido-1-(5-phospho-D-ribosyl)imidazole-4-carboxamide → H2O + IMP  (cytoplasm)
   Genes: purH

21. adenylosuccinate synthase, EC 6.3.4.4
   L-Aspartate + GTP + IMP → N6-(1,2-Dicarboxyethyl)-AMP + GDP + 2 H+ + Phosphate  (cytoplasm)
   Genes: purA

22. adenylsuccinate lyase, EC 4.3.2.2
   N6-(1,2-Dicarboxyethyl)-AMP → AMP + Fumarate  (cytoplasm)
   Genes: purB

23. Fumarate dependent DHORD, EC 1.3.98.1
   (S)-Dihydroorotate + Fumarate → Orotate + Succinate  (cytoplasm)

24. adenylsuccinate lyase, EC 4.3.2.2
   AMP + Fumarate → N6-(1,2-Dicarboxyethyl)-AMP  (cytoplasm)
   Genes: purB

25. IMP cyclohydrolase, EC 3.5.4.10
   H2O + IMP → 5-Formamido-1-(5-phospho-D-ribosyl)imidazole-4-carboxamide  (cytoplasm)
   Genes: purH

26. IMP dehydrogenase, EC 1.1.1.205
   H2O + IMP + NAD+ → H+ + NADH + Xanthosine 5'-phosphate  (cytoplasm)
   Genes: guaB

27. GMP synthase, EC 6.3.5.2
   ATP + L-Glutamine + H2O + Xanthosine 5'-phosphate → AMP + L-Glutamate + GMP + 2 H+ + Diphosphate  (cytoplasm)
   Genes: guaA

28. GMP reductase, EC 1.7.1.7
   GMP + 2 H+ + NADPH → IMP + NADP+ + Ammonium  (cytoplasm)
   Genes: guaC

29. phosphoribosylglycinamide formyltransferase, EC 2.1.2.2
   N2-Formyl-N1-(5-phospho-D-ribosyl)glycinamide + H+ + 5,6,7,8-Tetrahydrofolate → 10-Formyltetrahydrofolate + N1-(5-Phospho-D-ribosyl)glycinamide  (cytoplasm)
   Genes: purN

30. GAR transformylase-T, EC 2.1.2, 2.1.2.-
   ATP + Formate + N1-(5-Phospho-D-ribosyl)glycinamide → ADP + N2-Formyl-N1-(5-phospho-D-ribosyl)glycinamide + H+ + Phosphate  (cytoplasm)
   Genes: purT

31. phosphoribosylglycinamide synthase, EC 6.3.4.13
   ADP + N1-(5-Phospho-D-ribosyl)glycinamide + H+ + Phosphate → ATP + Glycine + 5-Phospho-beta-D-ribosylamine  (cytoplasm)
   Genes: purD

32. dihydroorotic acid (menaquinone-8), EC 1.3.3.1
   (S)-Dihydroorotate + Menaquinone 8 → Menaquinol 8 + Orotate  (cytoplasm)
   Genes: pyrD

33. dihydroorotase, EC 3.5.2.3
   (S)-Dihydroorotate + H2O → N-Carbamoyl-L-aspartate + H+  (cytoplasm)
   Genes: pyrC

34. CTP synthase (glutamine), EC 6.3.4.2
   ATP + L-Glutamine + H2O + UTP → ADP + CTP + L-Glutamate + 2 H+ + Phosphate  (cytoplasm)
   Genes: pyrG

Subsystem: Purine and Pyrimidine Biosynthesis